Drug metabolism in an organism or community that the file does not name
Subsystem of BC01_53 (blhansen/GEM_method_review), a genome-scale metabolic model of an organism or community that the file does not name. It holds 14 reactions and 1 gene.
The model file names no subsystems; reactions are grouped by the subsystem or pathway that their identifiers have in BiGG, VMH, KEGG or MetaCyc, so a group may be only a fragment of its pathway.

- S-adenosyl-L-homocysteine + AM9 (cyclosporine) + H+ -> AM4N9 (cyclosporine) + S-adenosyl-L-methionine in the cytoplasm. demethylation of AM9 to AM4N9 in hepatocytes, no gene assigned.
- AM4N9 (cyclosporine) [cytoplasm] <-> AM4N9 (cyclosporine) [extracellular space]. efflux of AM4N9-cyclosporine into hepatic vein, no gene assigned.
- AM9 (cyclosporine) [cytoplasm] <-> AM9 (cyclosporine) [extracellular space]. efflux of AM9 (cyclosporine) into portal blood, no gene assigned.
- cyclosporine [extracellular space] <-> cyclosporine [cytoplasm]. uptake of cyclosporine by the enterocytes, no gene assigned.
- S-adenosyl-L-homocysteine + cyclosporine + H+ -> AM4N (cyclosporine) + S-adenosyl-L-methionine in the cytoplasm. demethylation of cyclosporine to AM4N in hepatocytes, no gene assigned.
- AM4N (cyclosporine) [cytoplasm] <-> AM4N (cyclosporine) [extracellular space]. efflux of AM4N (cyclosporine) into portal blood, no gene assigned.
- 31-O-Desmethyl,19-Hydroxy,37, 39-Epoxy-tacrolimus [cytoplasm] -> 31-O-Desmethyl,19-Hydroxy,37, 39-Epoxy-tacrolimus [extracellular space]. exit of 31-O-Desmethyl,19-Hydroxy,37, 39-Epoxy-tacrolimus into hepatic vein, no gene assigned.
- Tacrolimus [extracellular space] <-> Tacrolimus [cytoplasm]. uptake of tacrolimus by enterocytes, no gene assigned.
- Tacrolimus [cytoplasm] <-> Tacrolimus [endoplasmic reticulum]. TACRitr, no gene assigned.
- 3 S-adenosyl-L-homocysteine + 3 H+ + dioxygen + Tacrolimus -> 3 S-adenosyl-L-methionine + 31-O-Desmethyl,19-Hydroxy,37, 39-Epoxy-tacrolimus in the endoplasmic reticulum. formation of epoxy derivative of tacrolimus in hepatocytes, no gene assigned.
- 31-O-Desmethyl,19-Hydroxy,37, 39-Epoxy-tacrolimus [cytoplasm] <-> 31-O-Desmethyl,19-Hydroxy,37, 39-Epoxy-tacrolimus [endoplasmic reticulum]. EPOXTACitr, no gene assigned.
- chloride [extracellular space] + Torasemide [cytoplasm] <-> chloride [cytoplasm] + Torasemide [extracellular space]. efflux of Torasemide into hepatic vein, no gene assigned.
- 2-oxoglutarate(2-) [cytoplasm] + sodium(1+) [extracellular space] + Torasemide [extracellular space] <-> 2-oxoglutarate(2-) [extracellular space] + sodium(1+) [cytoplasm] + Torasemide [cytoplasm]. uptake of torasemide into hepatocytes via OAT1, encoded by HGNC:10970.
- Torasemide [extracellular space] <-> Torasemide [cytoplasm]. uptake of torasemide into enterocytes via diffusion, no gene assigned.